One subsystem of Path2Models BMID000000142424, a genome-scale metabolic model of Nitrososphaera gargensis (strain Ga9.2): 20 reactions and 17 genes.
The model assigns no subsystems; reactions are grouped by the KEGG pathway of their KEGG reaction, so a group may be only a fragment of its pathway. Arrows are two-way because the pipeline did not curate directions.

- ATP + L-aspartate(1-) <-> 4-phosphonato-L-aspartic acid(2-) + ADP in the intracellular. ATP:L-aspartate 4-phosphotransferase (EC 2.7.2.4), encoded by NGAR_RS11865 [Ngar_c25250] or NGAR_RS15880 [Ngar_c33870].
- H(+) + 4-phosphonato-L-aspartic acid(2-) + NADPH <-> L-aspartate 4-semialdehyde + NADP(+) + phosphate in the intracellular. L-Aspartate-4-semialdehyde:NADP+ oxidoreductase (phosphorylating) (EC 1.2.1.11), encoded by asd [Ngar_c01110].
- H(+) + NADH(2-) + L-aspartate 4-semialdehyde <-> L-homoserine zwitterion + NAD(+) in the intracellular. L-Homoserine:NAD+ oxidoreductase (EC 1.1.1.3), encoded by NGAR_RS07895 [Ngar_c16950].
- H(+) + L-aspartate 4-semialdehyde + NADPH <-> L-homoserine zwitterion + NADP(+) in the intracellular. L-homoserine:NADP+ oxidoreductase (EC 1.1.1.3), encoded by NGAR_RS07895 [Ngar_c16950].
- S-methyl-5-thio-alpha-D-ribose 1-phosphate(2-) <-> S-methyl-5-thio-D-ribulose 1-phosphate(2-) in the intracellular. 5-Methylthio-5-deoxy-D-ribose-1-phosphate ketol-isomerase (EC 5.3.1.23), encoded by mtnA [Ngar_c25430].
- adenine + S-methyl-5-thio-alpha-D-ribose 1-phosphate(2-) <-> 5'-S-methyl-5'-thioadenosine + phosphate in the intracellular. S-methyl-5'-thioadenosine:phosphate S-methyl-5-thio-alpha-D-ribosyl-transferase (EC 2.4.2.28), encoded by NGAR_RS16130 [Ngar_c34420].
- S-adenosyl-L-homocysteine + H2O <-> homocysteine zwitterion + adenosine in the intracellular. S-Adenosyl-L-homocysteine hydrolase (EC 3.3.1.1), encoded by ahcY [Ngar_c14030] or NGAR_RS15170 [Ngar_c32280].
- L-methionine zwitterion + (6S)-5,6,7,8-tetrahydrofolate <-> homocysteine zwitterion + 5-methyltetrahydrofolate(2-) in the intracellular. 5-Methyltetrahydrofolate:L-homocysteine S-methyltransferase (EC 2.1.1.13, 2.1.1.14), encoded by NGAR_RS02245 [Ngar_c04920] or NGAR_RS02260 [Ngar_c04950].
- H(+) + S-adenosyl-L-homocysteine + L-methionine zwitterion <-> homocysteine zwitterion + S-adenosyl-L-methionine in the intracellular. S-Adenosyl-L-methionine:L-homocysteine S-methyltransferase (EC 2.1.1.-, 2.1.1.10), encoded by NGAR_RS02245 [Ngar_c04920] or NGAR_RS02260 [Ngar_c04950].
- H2O + ATP + L-methionine zwitterion <-> diphosphate(3-) + S-adenosyl-L-methionine + phosphate in the intracellular. ATP:L-methionine S-adenosyltransferase (EC 2.5.1.6), encoded by metK [Ngar_c18090].
- H(+) + a DNA 5-methylcytosine + S-adenosyl-L-homocysteine <-> DNA-Cytosines + S-adenosyl-L-methionine in the intracellular. S-Adenosyl-L-methionine:DNA (cytosine-5-)-methyltransferase (EC 2.1.1.37), encoded by NGAR_RS05705 [Ngar_c12450].
- homocysteine zwitterion + betaine <-> N,N-dimethylglycine zwitterion + L-methionine zwitterion in the intracellular. Trimethylaminoacetate:L-homosysteine S-methyltransferase (EC 2.1.1.5), encoded by NGAR_RS02245 [Ngar_c04920] or NGAR_RS02260 [Ngar_c04950].
- homocysteine zwitterion + 5-methyltetrahydropteroyltri-L-glutamate(4-) <-> tetrahydropteroyltri-L-glutamate(4-) + L-methionine zwitterion in the intracellular. 5-Methyltetrahydropteroyltri-L-glutamate:L-homocysteine S-methyltransferase (EC 2.1.1.14), encoded by NGAR_RS02245 [Ngar_c04920] or NGAR_RS02260 [Ngar_c04950].
- acetate + L-cysteine zwitterion <-> O-acetyl-L-serine zwitterion + hydrogen sulfide in the intracellular. O3-acetyl-L-serine:hydrogen-sulfide 2-amino-2-carboxyethyltransferase (EC 2.5.1.47, 2.5.1.49, 2.5.1.65, 4.2.99.8), encoded by NGAR_RS10195 [Ngar_c21750].
- H(+) + S-sulfo-L-cysteine + acetate <-> trioxidosulfanidosulfate(1-) + O-acetyl-L-serine zwitterion in the intracellular. O3-Acetyl-L-serine acetate-lyase (adding hydrogen sulfide) (EC 2.5.1.47, 2.5.1.48), encoded by NGAR_RS10195 [Ngar_c21750].
- pyruvate + trioxidosulfanidosulfate(1-) <-> 3-mercaptopyruvate + HSO(3)(-) in the intracellular. 3-Mercaptopyruvate:cyanide sulfurtransferase (EC 2.8.1.2), encoded by NGAR_RS04735 [Ngar_c10380] or NGAR_RS09930 [Ngar_c21160] or NGAR_RS11090 [Ngar_c23680].
- 2-oxoglutarate + L-cysteine zwitterion <-> 3-mercaptopyruvate + glutamate(1-) in the intracellular. L-cysteine:2-oxoglutarate aminotransferase (EC 2.6.1.1), encoded by NGAR_RS07620 [Ngar_c16330].
- 2-oxoglutarate + L-cysteine zwitterion <-> 3-mercaptopyruvate + L-glutamate in the intracellular. L-Cysteine:2-oxoglutarate aminotransferase (EC 2.6.1.1, 2.6.1.3), encoded by NGAR_RS07620 [Ngar_c16330].
- 2-oxoglutarate + L-cysteate(1-) <-> 3-sulfonatopyruvate(2-) + L-glutamate in the intracellular. L-cysteate:2-oxoglutarate aminotransferase (EC 2.6.1.1), encoded by NGAR_RS07620 [Ngar_c16330].
- 2-oxoglutarate + 3-sulfino-L-alanine <-> 3-sulfinyl-pyruvate + L-glutamate in the intracellular. 3-sulfino-L-alanine:2-oxoglutarate aminotransferase (EC 2.6.1.-, 2.6.1.1), encoded by NGAR_RS07620 [Ngar_c16330].

Subsystem: Cysteine and methionine metabolism